One subsystem of Model Exported from COBRA Toolbox (yms-xjtu/gsmmv1), a genome-scale metabolic model of an organism or community that the file does not name: 11 reactions and 8 genes.

1. GTP 7,8-8,9-dihydrolase (diphosphate-forming), EC 3.5.4.25
   3 H2O + GTP → PPi + 3 H+ + Formate + 2,5-Diamino-6-(5'-phosphoribosylamino)-4-pyrimidineone  (cytosol)
   Genes: TX73_RS05620
   KEGG R00425

2. 2,5-Diamino-6-hydroxy-4-(5-phosphoribosylamino)-pyrimidine 2-aminohydrolase, EC 3.5.4.26
   H2O + H+ + 2,5-Diamino-6-(5'-phosphoribosylamino)-4-pyrimidineone → NH3 + 5-Amino-6--5-phosphoribosylaminouracil  (cytosol)
   Genes: TX73_RS14125
   KEGG R03459

3. 5-amino-6-(5-phosphoribitylamino)uracil:NADP+ 1'-oxidoreductase, EC 1.1.1.193
   NADPH + H+ + 5-Amino-6--5-phosphoribosylaminouracil ⇌ NADP + 5-Amino-6--5-phosphoribitylaminouracil  (cytosol)
   Genes: TX73_RS14125
   KEGG R03458

4. 5-amino-6-(5-phosphoribitylamino)uracil phosphatase, EC 3.1.3.104
   H2O + 5-Amino-6--5-phosphoribitylaminouracil → Phosphate + 4--1-D-Ribitylamino-5-aminouracil  (cytosol)
   Genes: TX73_RS04830
   KEGG R07280

5. 5-amino-6-(D-ribitylamino)uracil butanedionetransferase, EC 2.5.1.78
   4--1-D-Ribitylamino-5-aminouracil + 3-4-dihydroxy-2-butanone4-phosphate → 2 H2O + Phosphate + H+ + 6-7-Dimethyl-8--1-D-ribityllumazine  (cytosol)
   Genes: TX73_RS14135
   KEGG R04457

6. 6,7-Dimethyl-8-(1-D-ribityl)lumazine:6,7-dimethyl-8-(1-D-ribityl)lumazine 2,3-butanediyltransferase, EC 2.5.1.9
   H+ + 2 6-7-Dimethyl-8--1-D-ribityllumazine → Riboflavin + 4--1-D-Ribitylamino-5-aminouracil  (cytosol)
   Genes: TX73_RS14130
   KEGG R00066

7. ATP:riboflavin 5'-phosphotransferase, EC 2.7.1.26
   ATP + Riboflavin → ADP + FMN  (cytosol)
   Genes: TX73_RS22700
   KEGG R00549

8. ATP:FMN adenylyltransferase, EC 2.7.7.2
   ATP + FMN → PPi + FAD  (cytosol)
   Genes: TX73_RS22700
   KEGG R00161

9. D-ribulose 5-phosphate formate-lyase (L-3,4-dihydroxybutan-2-one 4-phosphate-forming), EC 4.1.99.12
   D-Ribulose5-phosphate → H+ + Formate + 3-4-dihydroxy-2-butanone4-phosphate  (cytosol)
   Genes: TX73_RS05620
   KEGG R07281

10. Nicotinate-nucleotide:dimethylbenzimidazole phospho-D-ribosyltransferase, EC 2.4.2.21
   Nicotinate ribonucleotide + Dimethylbenzimidazole ⇌ H+ + Niacin + alpha-Ribazole 5'-phosphate  (cytosol)
   Genes: TX73_RS03685 or TX73_RS10790
   KEGG R04148

11. alpha-ribazole 5-phosphate phosphatase, EC 3.1.3.73
   H2O + alpha-Ribazole 5'-phosphate ⇌ Phosphate + alpha-Ribazole  (cytosol)
   KEGG R04594

Genes: TX73_RS22700, TX73_RS05620, TX73_RS14125, TX73_RS14135, TX73_RS04830, TX73_RS03685, TX73_RS10790, TX73_RS14130

Subsystem: Riboflavin metabolism